Alternate Carbon Metabolism in Ectopseudomonas mendocina ymp
Subsystem of KBase model GCF_000016565.1, a genome-scale metabolic model of Ectopseudomonas mendocina ymp. It holds 4 reactions and 4 genes.
The model file names no subsystems; reactions are grouped by the subsystem or pathway that their identifiers have in BiGG, VMH, KEGG or MetaCyc, so a group may be only a fragment of its pathway.

1. Glycolate oxidase
   Glycolate + Ubiquinone-8 <-> Glyoxalate + Ubiquinol-8  (cytosol)
   Genes: PMEN_RS00995 and PMEN_RS01000 and PMEN_RS00990

2. Glycolate oxidase
   Glycolate + Menaquinone 8 -> Glyoxalate + Menaquinol 8  (cytosol)
   Genes: PMEN_RS00995 and PMEN_RS01000 and PMEN_RS00990

3. Glycolate oxidase
   Glycolate + 2-Demethylmenaquinone 8 -> Glyoxalate + 2-Demethylmenaquinol 8  (cytosol)
   Genes: PMEN_RS00995 and PMEN_RS01000 and PMEN_RS00990

4. Amylomaltase (maltohexaose), EC 2.4.1.25
   Maltose + Maltohexaose <-> D-Glucose + Maltoheptaose  (cytosol)
   Genes: PMEN_RS11495

Genes: PMEN_RS00995, PMEN_RS01000, PMEN_RS00990, PMEN_RS11495